One subsystem of AGORA2 Escherichia coli FDA506, a genome-scale metabolic model of Escherichia coli FDA506, version 2.01: 28 reactions and 18 genes.

reaction | equation | compartment | EC | gene rule | PMID
oxidoreductase | 2-Octaprenyl-3-methyl-6-methoxy-1,4-benzoquinone + NADPH + O2 -> H2O + NADP+ + 2-Octaprenyl-3-methyl-5-hydroxy-6-methoxy-1,4-benzoquinone | cytosol | 1.14.13.- | 1005474.3.1256_16.peg | -
3-demethylubiquinone-9 3-o-methyltransferase | S-Adenosyl-L-methionine + 2-Octaprenyl-3-methyl-5-hydroxy-6-methoxy-1,4-benzoquinone <-> S-Adenosyl-L-homocysteine + Ubiquinone-8 | cytosol | 2.1.1.64 | 1005474.3.3434_11.peg or 1005474.3.3434_11.peg | -
S-adenosylmethione,2-demthylmenaquinone methyltransferase (menaquinone 7) | S-Adenosyl-L-homocysteine + Menaquinol 7 + NADP+ -> 2-Demethylmenaquinone 7 + S-Adenosyl-L-methionine + NADPH | cytosol | - | - | -
1,4-dihydroxy-2-naphthoate polyprenyltransferase | 2-Demethylmenaquinone 7 + CO2 + NADH + Diphosphate -> 1,4-Dihydroxy-2-naphthoate + all-trans-Heptaprenyl diphosphate + NAD+ | cytosol | 2.5.1.74 | - | -
1,4-dihydroxy-2-naphthoate octaprenyltransferase (EC 2.5.1.74) | 1,4-Dihydroxy-2-naphthoate + Phytyl diphosphate <-> CO2 + Demethylphylloquinone + H+ + Diphosphate | cytosol | 2.5.1.74 | WP_001308187.1 | -
1,4-dihydroxy-2-naphthoate octaprenyltransferase | 1,4-Dihydroxy-2-naphthoate + all-trans-Octaprenyl diphosphate -> 2-Demethylmenaquinone 8 + CO2 + H+ + Diphosphate | cytosol | - | 1005474.3.5277.peg | -
S-adenosylmethione:2-demthylmenaquinone methyltransferase (menaquinone 8) | 2-Demethylmenaquinone 8 + S-Adenosyl-L-methionine <-> S-Adenosyl-L-homocysteine + H+ + Menaquinone 8 | cytosol | - | 1005474.3.5168.peg | -
1,4-dihydroxy-2-naphthoate octaprenyltransferase | 1,4-Dihydroxy-2-naphthoate + H+ + all-trans-Octaprenyl diphosphate -> 2-Demethylmenaquinol 8 + CO2 + Diphosphate | cytosol | 2.5.1.74 | WP_001308187.1 | -
S-adenosylmethione:2-demthylmenaquinole methyltransferase (menaquinone 8) | 2-Demethylmenaquinol 8 + S-Adenosyl-L-methionine -> S-Adenosyl-L-homocysteine + H+ + Menaquinol 8 | cytosol | 2.1.1.163 | - | -
3-Dimethylubiquinonol 3-methyltransferase | 2-Octaprenyl-3-methyl-5-hydroxy-6-methoxy-1,4-benzoquinol + S-Adenosyl-L-methionine -> S-Adenosyl-L-homocysteine + H+ + Ubiquinol-8 | cytosol | 2.1.1.64 | - | -
2-octaprenyl-6-hydroxyphenol methylase | 2-Octaprenyl-6-hydroxyphenol + S-Adenosyl-L-methionine -> 2-Octaprenyl-6-methoxyphenol + S-Adenosyl-L-homocysteine + H+ | cytosol | 2.1.1.222, 2.1.1.64 | 1005474.3.3434_11.peg or 1005474.3.3434_11.peg | -
2-octaprenyl-6-methoxyphenol hydroxylase | 2-Octaprenyl-6-methoxyphenol + O2 -> 2-Octaprenyl-6-methoxy-1,4-benzoquinone + H2O | cytosol | 1.14.13.- | 1005474.3.4136.peg | -
2-octaprenyl-6-methoxyphenol hydroxylase (anaerobic) | 2-Octaprenyl-6-methoxyphenol + 2 ATP + 3 H2O + NAD+ -> 2-Octaprenyl-6-methoxy-1,4-benzoquinol + 2 ADP + 3 H+ + NADH + 2 phosphate | cytosol | 1.14.13.- | - | -
2-Octaprenyl-6-methoxy-benzoquinol methylase | 2-Octaprenyl-6-methoxy-1,4-benzoquinol + S-Adenosyl-L-methionine -> 2-Octaprenyl-3-methyl-6-methoxy- 1,4-benzoquinol + S-Adenosyl-L-homocysteine + H+ | cytosol | 2.1.1.201 | - | -
2-Octaprenyl-3-methyl-6-methoxy-1,4-benzoquinol hydroxylase (anaerobic) | 2-Octaprenyl-3-methyl-6-methoxy- 1,4-benzoquinol + 2 ATP + 3 H2O + NAD+ -> 2-Octaprenyl-3-methyl-5-hydroxy-6-methoxy-1,4-benzoquinol + 2 ADP + 3 H+ + NADH + 2 phosphate | cytosol | 1.14.13.- | - | -
Chorismate pyruvate lyase | chorismate -> 4-hydroxybenzoate + Pyruvate | cytosol | 4.1.3.40 | 1005474.3.99_1.peg | -
Hydroxybenzoate octaprenyltransferase | 4-hydroxybenzoate + all-trans-Octaprenyl diphosphate -> 3-Octaprenyl-4-hydroxybenzoate + Diphosphate | cytosol | 2.5.1.39 | 1005474.3.100_4.peg | -
Octaprenyl-hydroxybenzoate decarboxylase | 3-Octaprenyl-4-hydroxybenzoate + H+ -> 2-Octaprenylphenol + CO2 | cytosol | 4.1.1.- | 1005474.3.5176_6.peg | -
2-Octaprenylphenol hydroxylase (anaerobic) | 2-Octaprenylphenol + 2 ATP + 3 H2O + NAD+ -> 2-Octaprenyl-6-hydroxyphenol + 2 ADP + 3 H+ + NADH + 2 phosphate | cytosol | - | - | -
2 succinyl 6 hydroxy 2 4 cyclohexadiene 1 carboxylate synthase | 2-Oxoglutarate + H+ + Isochorismate <-> 2-Succinyl-6-hydroxy-2,4-cyclohexadiene-1-carboxylate + CO2 + Pyruvate | cytosol | 4.2.99.20, 2.2.1.9 | - | -
O-succinylbenzoate-CoA synthase | 2-Succinyl-6-hydroxy-2,4-cyclohexadiene-1-carboxylate -> H2O + o-Succinylbenzoate | cytosol | 4.2.1.- | 1005474.3.3468.peg | -
o-succinylbenzoate-CoA ligase | ATP + CoA + o-Succinylbenzoate -> AMP + Diphosphate + O-Succinylbenzoyl-CoA | cytosol | 6.2.1.26 | 1005474.3.3467.peg | -
1,4-dihydroxy-2-naphthoyl-CoA synthase | H+ + O-Succinylbenzoyl-CoA -> 1,4-Dihydroxy-2-naphthoyl-CoA + H2O | cytosol | - | BE93_RS08695 | -
1,4-dihydroxy-2-naphthoyl-CoA hydrolase | 1,4-Dihydroxy-2-naphthoyl-CoA + H2O -> CoA + 1,4-Dihydroxy-2-naphthoate + H+ | cytosol | - | 1005474.3.2742.peg | -
naphthoate synthase | O-Succinylbenzoyl-CoA -> CoA + 1,4-Dihydroxy-2-naphthoate | cytosol | 4.1.3.36 | 1005474.3.3469.peg | -
isochorismate synthase | chorismate <-> Isochorismate | cytosol | 5.4.99.6 | 1005474.3.1177.peg or 1005474.3.3472.peg | -
2-succinyl-5-enolpyruvyl-6-hydroxy-3-cyclohexene-1-carboxylic-acid synthase | 2-Oxoglutarate + H+ + Isochorismate -> 2-Succinyl-5-enolpyruvyl-6-hydroxy-3-cyclohexene-1-carboxylate + CO2 | cytosol | 2.2.1.9 | 1005474.3.3471.peg | -
2-succinyl-6-hydroxy-2,4-cyclohexadiene-1-carboxylate synthase | 2-Succinyl-5-enolpyruvyl-6-hydroxy-3-cyclohexene-1-carboxylate -> 2-Succinyl-6-hydroxy-2,4-cyclohexadiene-1-carboxylate + Pyruvate | cytosol | 4.2.99.20 | 1005474.3.3470.peg | -

Subsystem: Ubiquinone and other terpenoid-quinone biosynthesis